Clostridium_butyricum_strain_KNU-L09_SEED_model (Waschina/gapseqEval): Lysine biosynthesis
Organism: Clostridium butyricum
10 reactions and 6 genes.
The model file names no subsystems; reactions are grouped by the subsystem or pathway that their identifiers have in BiGG, VMH, KEGG or MetaCyc, so a group may be only a fragment of its pathway.

1. Acetyl-L,L-diaminopimelate aminotransferase, EC 2.6.1.-
   2-Oxoglutarate + N-acetyl-LL-2,6-diaminopimelate <=> L-Glutamate + L-2-Acetamido-6-oxopimelate  (cytosol_0)
   Genes: fig|1492.48.peg.1598

2. Acetyl-CoA:L-2,3,4,5-tetrahydrodipicolinate N2-acetyltransferase, EC 2.3.1.89
   H2O + Acetyl-CoA + tetrahydrodipicolinate <=> CoA + L-2-Acetamido-6-oxopimelate  (cytosol_0)
   Genes: fig|1492.48.peg.1597

3. N6-Acetyl-LL-2,6-diaminoheptanedioate amidohydrolase, EC 3.5.1.47
   H2O + N-acetyl-LL-2,6-diaminopimelate <=> Acetate + LL-2,6-Diaminopimelate  (cytosol_0)
   Genes: fig|1492.48.peg.2731

4. LL-2,6-Diaminoheptanedioate 2-epimerase, EC 5.1.1.7
   LL-2,6-Diaminopimelate <=> meso-2,6-Diaminopimelate  (cytosol_0)
   Genes: fig|1492.48.peg.2426

5. meso 2 6 diaminoheptanedioate carboxy lyase L lysine forming, EC 4.1.1.20
   H+ + meso-2,6-Diaminopimelate => CO2 + L-Lysine  (cytosol_0)
   Genes: fig|1492.48.peg.3383

6. UDP N acetylmuramoyl L alanyl D glutamate L meso 2 6 diaminoheptanedioate gamma ligase ADP forming, EC 6.3.2.13
   ATP + meso-2,6-Diaminopimelate + UDP-N-acetylmuramoyl-L-alanyl-D-glutamate => ADP + UDP-N-acetylmuramoyl-L-alanyl-D-gamma-glutamyl-meso-2-6-diaminopimelate + H+ + Phosphate  (cytosol_0)
   Genes: unknown gene

7. UDP N acetylmuramoyl L alanyl D glutamyl meso 2 6 diaminoheptanedioate D alanyl D alanine ligaseADP forming, EC 6.3.2.10, 6.3.2.15
   UDP-N-acetylmuramoyl-L-alanyl-D-gamma-glutamyl-meso-2-6-diaminopimelate + Ala-Ala + ATP => Phosphate + H+ + UDP-N-acetylmuramoyl-L-alanyl-D-glutamyl-6-carboxy-L-lysyl-D-alanyl- D-alanine + ADP  (cytosol_0)
   Genes: unknown gene

8. rxn03012, EC 3.5.99.-
   L-2-Amino-6-oxopimelate => H2O + H+ + tetrahydrodipicolinate  (cytosol_0)
   Genes: unknown gene

9. acetyl CoA 2 oxoglutarate C acetyltransferase thioester hydrolysing carboxymethyl forming, EC 2.3.3.14, 4.1.3.21
   H2O + Acetyl-CoA + 2-Oxoglutarate => CoA + H+ + Homocitrate  (cytosol_0)
   Genes: fig|1492.48.peg.3782

10. 2,3,4,5-Tetrahydrodipicolinate:NADP+ oxidoreductase, EC 1.3.1.26
   Dihydrodipicolinate + H+ + NADPH => NADP + tetrahydrodipicolinate  (cytosol_0)
   Genes: unknown gene